Gut microbiome atlas model msp_0329: Vitamin B6 metabolism
Organism: Clostridium butyricum (metagenomic species pangenome msp_0329)
6 reactions.
The model file names no subsystems; reactions are grouped by the subsystem or pathway that their identifiers have in BiGG, VMH, KEGG or MetaCyc, so a group may be only a fragment of its pathway.

1. ATP:pyridoxal 5'-phosphotransferase (rxn00124), EC 2.7.1.35
   ATP + Pyridoxal => ADP + Pyridoxal phosphate  (cytosol)

2. Pyridoxine:NADP+ 4-oxidoreductase (rxn01249), EC 1.1.1.65
   NADPH + H+ + Pyridoxal => NADP + Pyridoxol  (cytosol)

3. ATP:pyridoxal 5'-phosphotransferase (rxn01396), EC 2.7.1.35
   ATP + Pyridoxol => ADP + Pyridoxine phosphate  (cytosol)

4. ATP:pyridoxal 5'-phosphotransferase (rxn01807), EC 2.7.1.35
   ATP + PM => ADP + Pyridoxamine phosphate  (cytosol)

5. O-Phospho-4-hydroxy-L-threonine:2-oxoglutarate aminotransferase (rxn03445), EC 2.6.1.52
   2-Oxoglutarate + 4-(Phosphonooxy)-threonine <=> L-Glutamate + 2-Oxo-3-hydroxy-4-phosphobutanoate  (cytosol)

6. O-Phospho-4-hydroxy-L-threonine phospho-lyase (adding water) (rxn03446), EC 4.2.3.1
   H2O + 4-(Phosphonooxy)-threonine => Phosphate + H+ + 4-Hydroxy-L-threonine  (cytosol)